Cornified envelope formation - Xanthomonas citri subsp. citri Aw12879
KEGG pathway xci04382
Organism: Xanthomonas citri subsp. citri Aw12879 (Prokaryotes > Bacteria > other Gammaproteobacteria > Xanthomonas)
The steps and any description are KEGG's general ones. This genome's genes are matched to them by orthology.
Class: Organismal Systems > Development and regeneration

[Genes]
* XCAW_01277: O-Glycosyl hydrolase [K01201; EC 3.2.1.45]
* hutH (XCAW_02686): Histidine ammonia-lyase [K01745; EC 4.3.1.3]
